Reactions with no subsystem in Methylocystis parvus (part 3 of 3)
Subsystem of Methylocystis_parvus (xinlia/BuildGEM), a genome-scale metabolic model of Methylocystis parvus. It holds 378 reactions and 264 genes.

227. Phosphatidylserine syntase (n-C12:0), EC 2.7.8.8
   L-Serine + CDP-1,2-didodecanoylglycerol => CMP + 2 H+ + phosphatidylserine didodecanoyl  (cytosol_0)

228. Phosphatidylserine decarboxylase (n-C12:0), EC 4.1.1.65
   2 H+ + phosphatidylserine didodecanoyl <=> CO2 + phosphatidylethanolamine didodecanoyl  (cytosol_0)
   Genes: 6666666.378008.peg.311

229. thiol-containing-reductant:hydroperoxide oxidoreductase, EC 1.11.1.15
   2 RSH + ROOH <=> H2O + Alcohol + R-S-S-R  (cytosol_0)

230. aldehyde dehydrogenase (aminoacetaldehyde, NAD)
   H2O + NAD + Aminoacetaldehyde => NADH + Glycine + 2 H+  (cytosol_0)
   Genes: 6666666.378008.peg.4183 or 6666666.378008.peg.4183

231. aminopeptidase, EC 3.4.13.18
   H2O + Ala-Leu => L-Alanine + L-Leucine  (cytosol_0)

232. Secondary_alcohol:NAD+ oxidoreductase, EC 1.1.1.1
   NAD + Secondary alcohol <=> NADH + H+ + Ketone  (cytosol_0)
   Genes: 6666666.378008.peg.980 or 6666666.378008.peg.980

233. FACOAL170(anteiso), EC 6.2.1.3
   ATP + CoA + fa12 => PPi + AMP + fa12coa  (cytosol_0)

234. 2-octaprenyl-6-methoxyphenol hydroxylase
   O2 + 2-Octaprenyl-6-methoxyphenol => H2O + 2-Octaprenyl-6-methoxy-1,4-benzoquinone  (cytosol_0)

235. Protein biosynthesis
   => Protein biosynthesis  (cytosol_0)
   Genes: 6666666.378008.peg.766 or 6666666.378008.peg.937 or 6666666.378008.peg.269 or 6666666.378008.peg.3678 or 6666666.378008.peg.2026 or 6666666.378008.peg.464 or 6666666.378008.peg.2252 or 6666666.378008.peg.2944 or 6666666.378008.peg.2949 or 6666666.378008.peg.483 or 6666666.378008.peg.484 or 6666666.378008.peg.471 or 6666666.378008.peg.636 or 6666666.378008.peg.348 or 6666666.378008.peg.470 or 6666666.378008.peg.489 or 6666666.378008.peg.2963 or 6666666.378008.peg.3999 or 6666666.378008.peg.4844 or 6666666.378008.peg.837 or 6666666.378008.peg.838 or 6666666.378008.peg.837 or 6666666.378008.peg.838 or 6666666.378008.peg.2004 or 6666666.378008.peg.1766 or 6666666.378008.peg.473 or 6666666.378008.peg.221 or 6666666.378008.peg.2694 or 6666666.378008.peg.3154 or 6666666.378008.peg.4777 or 6666666.378008.peg.4778 or 6666666.378008.peg.468 or 6666666.378008.peg.3701 or 6666666.378008.peg.61 or 6666666.378008.peg.3161 or 6666666.378008.peg.474 or 6666666.378008.peg.3160 or 6666666.378008.peg.2223 or 6666666.378008.peg.480 or 6666666.378008.peg.472 or 6666666.378008.peg.1255 or 6666666.378008.peg.479 or 6666666.378008.peg.770 or 6666666.378008.peg.469 or 6666666.378008.peg.465 or 6666666.378008.peg.2147 or 6666666.378008.peg.2870 or 6666666.378008.peg.2869 or 6666666.378008.peg.488 or 6666666.378008.peg.695 or 6666666.378008.peg.2962 or 6666666.378008.peg.2947 or 6666666.378008.peg.2104 or 6666666.378008.peg.467 or 6666666.378008.peg.482 or 6666666.378008.peg.481 or 6666666.378008.peg.2906 or 6666666.378008.peg.476 or 6666666.378008.peg.475 or 6666666.378008.peg.478 or 6666666.378008.peg.477 or 6666666.378008.peg.4322 or 6666666.378008.peg.2944 or 6666666.378008.peg.4330 or 6666666.378008.peg.1901 or 6666666.378008.peg.2947 or 6666666.378008.peg.3573 or 6666666.378008.peg.1242 or 6666666.378008.peg.1596 or 6666666.378008.peg.3900 or 6666666.378008.peg.466 or 6666666.378008.peg.461 or 6666666.378008.peg.460 or 6666666.378008.peg.937 or 6666666.378008.peg.3376 or 6666666.378008.peg.769 or 6666666.378008.peg.491

236. Gal beta1 3GalNAc beta1 4Gal beta1 4Glc beta1 1Cer galactohydrolase, EC 3.2.1.23
   H2O + GA1 <=> Galactose + GA2  (cytosol_0)

237. anteisopentadecanoyl-phosphatidate cytidylyltransferase, EC 2.7.7.41
   CTP + 1,2-dianteisopentadecanoyl-sn-glycerol 3-phosphate <=> PPi + H+ + CDP-1,2-dianteisopentadecanoylglycerol  (cytosol_0)
   Genes: 6666666.378008.peg.1248

238. anteisopentadecanoyl-CDPdiacylglycerol-serine O-phosphatidyltransferase, EC 2.7.8.8
   L-Serine + CDP-1,2-dianteisopentadecanoylglycerol => CMP + 2 H+ + Dianteisopentadecanoylphosphatidylserine  (cytosol_0)
   Genes: 6666666.378008.peg.310

239. anteisopentadecanoyl-phosphatidylserine decarboxylase, EC 4.1.1.65
   2 H+ + Dianteisopentadecanoylphosphatidylserine <=> CO2 + Dianteisopentadecanoylphosphatidylethanolamine  (cytosol_0)
   Genes: 6666666.378008.peg.311

240. Lysophospholipase L2 (2-acylglycerophosphoglycerol, n-C14:1), EC 3.1.1.5
   H2O + 2-Acyl-sn-glycero-3-phosphoglycerol tetradec-7-enoyl => H+ + Glycerophosphoglycerol + tetradecenoate  (cytosol_0)
   Genes: 6666666.378008.peg.741

241. Adenosine 3 5 bisphosphate 3 phosphohydrolase, EC 3.1.3.7
   H2O + Adenosine 3-5-bisphosphate => Phosphate + AMP  (cytosol_0)

242. UDPglucosamine 4-epimerase, EC 5.1.3.16
   UDP-glucosamine <=> UDP-galactosamine  (cytosol_0)

243. 3-Phospho-D-glyceroyl phosphate phosphohydrolase, EC 3.6.1.7
   H2O + 1,3-Bisphospho-D-glycerate => Phosphate + H+ + 3-Phosphoglycerate  (cytosol_0)
   Genes: 6666666.378008.peg.3081 or 6666666.378008.peg.1637

244. dTDP 4 oxo 2 6 dideoxy D glucose 5 epimerase, EC 5.1.3.-
   dTDP-4-oxo-2,6-dideoxy-alpha-D-glucose <=> dTDP-4-oxo-2,6-dideoxy-L-glucose  (cytosol_0)
   Genes: 6666666.378008.peg.846

245. ATP:erythritol 4-phosphotransferase, EC 2.7.1.27
   ATP + Phycite <=> ADP + D-Erythritol 4-phosphate  (cytosol_0)

246. 3-Oxooctodecanoyl-ACP:malonyl-[acyl-carrier-protein] C-acyltransferase (decarboxylating), EC 2.3.1.0
   hexadecanoyl-acp + Malonyl-acyl-carrierprotein- => CO2 + ACP + 3-Oxooctodecanoyl-ACP  (cytosol_0)
   Genes: 6666666.378008.peg.957 or 6666666.378008.peg.4759 or 6666666.378008.peg.1198 or 6666666.378008.peg.3755 or 6666666.378008.peg.2887 or 6666666.378008.peg.957 or 6666666.378008.peg.4759 or 6666666.378008.peg.1198 or 6666666.378008.peg.3755 or 6666666.378008.peg.2887 or 6666666.378008.peg.957 or 6666666.378008.peg.4759 or 6666666.378008.peg.1198

247. 3-Hydroxyoctodecanoyl-ACP:NADP+ oxidoreductase, EC 1.1.1.0
   NADPH + H+ + 3-Oxooctodecanoyl-ACP <=> NADP + 3-Hydroxyoctodecanoyl-ACP  (cytosol_0)
   Genes: 6666666.378008.peg.1614 or 6666666.378008.peg.3071 or 6666666.378008.peg.1195 or 6666666.378008.peg.2985 or 6666666.378008.peg.3363 or 6666666.378008.peg.2893 or 6666666.378008.peg.1614 or 6666666.378008.peg.3071 or 6666666.378008.peg.1195 or 6666666.378008.peg.2985 or 6666666.378008.peg.3363 or 6666666.378008.peg.2893 or 6666666.378008.peg.1614 or 6666666.378008.peg.3071 or 6666666.378008.peg.1195 or 6666666.378008.peg.2985 or 6666666.378008.peg.3363 or 6666666.378008.peg.2893 or 6666666.378008.peg.1614 or 6666666.378008.peg.3071 or 6666666.378008.peg.1195 or 6666666.378008.peg.2985 or 6666666.378008.peg.3363 or 6666666.378008.peg.2893 or 6666666.378008.peg.1614 or 6666666.378008.peg.3071 or 6666666.378008.peg.1195 or 6666666.378008.peg.2985 or 6666666.378008.peg.3363 or 6666666.378008.peg.2893 or 6666666.378008.peg.1614 or 6666666.378008.peg.3071 or 6666666.378008.peg.1195 or 6666666.378008.peg.2985 or 6666666.378008.peg.3363 or 6666666.378008.peg.2893

248. rxn04132
   H2O + 5-Hydroxyisourate => CO2 + H+ + (R)-Allantoin  (cytosol_0)

249. D glucose aldose ketose isomerase, EC 5.3.1.5
   D-Glucose <=> D-Fructose  (cytosol_0)
   Genes: 6666666.378008.peg.3109

250. ATP:D-fructose 6-phosphotransferase, EC 2.7.1.1, 2.7.1.4
   ATP + D-Fructose <=> ADP + H+ + D-fructose-6-phosphate  (cytosol_0)
   Genes: 6666666.378008.peg.4581

251. D glucose 6 phosphate aldose ketose isomerase, EC 5.3.1.9
   D-glucose-6-phosphate <=> D-fructose-6-phosphate  (cytosol_0)
   Genes: 6666666.378008.peg.3109

252. D mannose 6 phosphate aldose ketose isomerase, EC 5.3.1.8
   D-mannose-6-phosphate <=> D-fructose-6-phosphate  (cytosol_0)
   Genes: 6666666.378008.peg.4208

253. Lysophospholipase L2 (2-acylglycerophosphoethanolamine, n-C14:1), EC 3.1.1.5
   H2O + 2-Acyl-sn-glycero-3-phosphoethanolamine tetradec-7-enoyl => H+ + Glycerophosphoethanolamine + tetradecenoate  (cytosol_0)
   Genes: 6666666.378008.peg.741

254. ATP:protein-L-histidine N(pi)-phosphotransferase, EC 2.7.13.1
   ATP + Protein histidine <=> ADP + H+ + Protein N-pros-phosphohistidine  (cytosol_0)
   Genes: 6666666.378008.peg.553 or 6666666.378008.peg.897 or 6666666.378008.peg.1676

255. FACOAL140(ISO), EC 6.2.1.3
   ATP + CoA + fa1 => PPi + AMP + fa1coa  (cytosol_0)

256. Dimethylallyl-diphosphate:aspulvinone-E dimethylallyltransferase, EC 2.5.1.35
   2 DMAPP + Aspulvinone E <=> 2 PPi + 2 H+ + Aspulvinone H  (cytosol_0)
   Genes: 6666666.378008.peg.3849

257. 1-hexadec-7-enoyl-sn-glycerol 3-phosphate O-acyltransferase (n-C16:1), EC 2.3.1.51
   H+ + Hexadecenoyl-ACP + 1-hexadec-9-enoyl-sn-glycerol 3-phosphate => ACP + 1,2-dihexadec-9-enoyl-sn-glycerol 3-phosphate  (cytosol_0)

258. CDP-diacylglycerol synthetase (n-C16:1), EC 2.7.7.41
   CTP + 1,2-dihexadec-9-enoyl-sn-glycerol 3-phosphate <=> PPi + H+ + CDP-1,2-dihexadec-9-enoylglycerol  (cytosol_0)
   Genes: 6666666.378008.peg.1248

259. Phosphatidylserine syntase (n-C16:1), EC 2.7.8.8
   L-Serine + CDP-1,2-dihexadec-9-enoylglycerol => CMP + 2 H+ + phosphatidylserine dihexadec-9-enoyl  (cytosol_0)
   Genes: 6666666.378008.peg.310

260. Phosphatidylserine decarboxylase (n-C16:1), EC 4.1.1.65
   2 H+ + phosphatidylserine dihexadec-9-enoyl <=> CO2 + phosphatidylethanolamine dihexadec-9enoyl  (cytosol_0)
   Genes: 6666666.378008.peg.311

261. CDP-diacylglycerol synthetase (n-C18:1), EC 2.7.7.41
   CTP + 1,2-dioctadec-11-enoyl-sn-glycerol 3-phosphate <=> PPi + H+ + CDP-1,2-dioctadec-11-enoylglycerol  (cytosol_0)
   Genes: 6666666.378008.peg.1248

262. Phosphatidylserine syntase (n-C18:1), EC 2.7.8.8
   L-Serine + CDP-1,2-dioctadec-11-enoylglycerol => CMP + 2 H+ + phosphatidylserine dioctadec-11-enoyl  (cytosol_0)

263. Phosphatidylserine decarboxylase (n-C18:1), EC 4.1.1.65
   2 H+ + phosphatidylserine dioctadec-11-enoyl <=> CO2 + phosphatidylethanolamine dioctadec-11-enoyl  (cytosol_0)
   Genes: 6666666.378008.peg.311

264. malonate carboxy lyase biotin independentbiotin dependent, EC 4.1.1.88, 4.1.1.89
   H+ + Malonate => CO2 + Acetate  (cytosol_0)

265. CDP-diacylglycerol synthetase (n-C16:0), EC 2.7.7.41
   CTP + 1,2-dihexadecanoyl-sn-glycerol 3-phosphate <=> PPi + H+ + CDP-1,2-dihexadecanoylglycerol  (cytosol_0)
   Genes: 6666666.378008.peg.1248

266. Phosphatidylserine syntase (n-C16:0), EC 2.7.8.8
   L-Serine + CDP-1,2-dihexadecanoylglycerol => CMP + 2 H+ + phosphatidylserine dihexadecanoyl  (cytosol_0)
   Genes: 6666666.378008.peg.310

267. Phosphatidylserine decarboxylase (n-C16:0), EC 4.1.1.65
   2 H+ + phosphatidylserine dihexadecanoyl <=> CO2 + phosphatidylethanolamine dihexadecanoyl  (cytosol_0)
   Genes: 6666666.378008.peg.311

268. Glycolate oxidase
   Glycolate + Ubiquinone-8 => Glyoxalate + Ubiquinol-8  (cytosol_0)
   Genes: 6666666.378008.peg.220 or 6666666.378008.peg.219 or 6666666.378008.peg.218

269. Nitrous-oxide:(acceptor) oxidoreductase (NO-forming), EC 1.7.99.7
   Quinol + 2 NO <=> H2O + Chinone + Nitrous oxide  (cytosol_0)

270. 4-methyl-trans-pent-2-enoyl-ACP:NAD+ oxidoreductase (A-specific), EC 1.3.1.0
   NADH + H+ + 4-methyl-trans-pent-2-enoyl-ACP => NAD + 4-methyl-pentanoyl-ACP  (cytosol_0)
   Genes: 6666666.378008.peg.3316 or 6666666.378008.peg.557 or 6666666.378008.peg.1675 or 6666666.378008.peg.1473 or 6666666.378008.peg.3316 or 6666666.378008.peg.557 or 6666666.378008.peg.1675 or 6666666.378008.peg.1473

271. 4-methyl-pentanoyl-ACP:malonyl-[acyl-carrier-protein] C-acyltransferase (decarboxylating), EC 2.3.1.0
   Malonyl-acyl-carrierprotein- + 4-methyl-pentanoyl-ACP => CO2 + ACP + 6-methyl-3-oxo-heptanoyl-ACP  (cytosol_0)
   Genes: 6666666.378008.peg.957 or 6666666.378008.peg.4759 or 6666666.378008.peg.1198 or 6666666.378008.peg.3755 or 6666666.378008.peg.2887 or 6666666.378008.peg.957 or 6666666.378008.peg.4759 or 6666666.378008.peg.1198 or 6666666.378008.peg.3755 or 6666666.378008.peg.2887 or 6666666.378008.peg.957 or 6666666.378008.peg.4759 or 6666666.378008.peg.1198

272. 6-methyl-3-oxo-heptanoyl-ACP:NADP+ oxidoreductase, EC 1.1.1.0
   NADPH + H+ + 6-methyl-3-oxo-heptanoyl-ACP <=> NADP + 6-methyl-3-hydroxy-heptanoyl-ACP  (cytosol_0)
   Genes: 6666666.378008.peg.1614 or 6666666.378008.peg.3071 or 6666666.378008.peg.1195 or 6666666.378008.peg.2985 or 6666666.378008.peg.3363 or 6666666.378008.peg.2893 or 6666666.378008.peg.1614 or 6666666.378008.peg.3071 or 6666666.378008.peg.1195 or 6666666.378008.peg.2985 or 6666666.378008.peg.3363 or 6666666.378008.peg.2893 or 6666666.378008.peg.1614 or 6666666.378008.peg.3071 or 6666666.378008.peg.1195 or 6666666.378008.peg.2985 or 6666666.378008.peg.3363 or 6666666.378008.peg.2893 or 6666666.378008.peg.1614 or 6666666.378008.peg.3071 or 6666666.378008.peg.1195 or 6666666.378008.peg.2985 or 6666666.378008.peg.3363 or 6666666.378008.peg.2893 or 6666666.378008.peg.1614 or 6666666.378008.peg.3071 or 6666666.378008.peg.1195 or 6666666.378008.peg.2985 or 6666666.378008.peg.3363 or 6666666.378008.peg.2893 or 6666666.378008.peg.1614 or 6666666.378008.peg.3071 or 6666666.378008.peg.1195 or 6666666.378008.peg.2985 or 6666666.378008.peg.3363 or 6666666.378008.peg.2893

273. 12-methyl-trans-tridec-2-enoyl-ACP:NAD+ oxidoreductase (A-specific), EC 1.3.1.0
   NADH + H+ + 12-methyl-trans-tridec-2-enoyl-ACP => NAD + 12-methyl-tridecanoyl-ACP  (cytosol_0)
   Genes: 6666666.378008.peg.3316 or 6666666.378008.peg.557 or 6666666.378008.peg.1675 or 6666666.378008.peg.1473 or 6666666.378008.peg.3316 or 6666666.378008.peg.557 or 6666666.378008.peg.1675 or 6666666.378008.peg.1473

274. 12-methyl-tridecanoyl-ACP:malonyl-[acyl-carrier-protein] C-acyltransferase (decarboxylating), EC 2.3.1.0
   Malonyl-acyl-carrierprotein- + 12-methyl-tridecanoyl-ACP => CO2 + ACP + 14-methyl-3-oxo-pentadecanoyl-ACP  (cytosol_0)

275. 14-methyl-3-oxo-pentadecanoyl-ACP:NADP+ oxidoreductase, EC 1.1.1.0
   NADPH + H+ + 14-methyl-3-oxo-pentadecanoyl-ACP <=> NADP + 14-methyl-3-hydroxy-pentadecanoyl-ACP  (cytosol_0)
   Genes: 6666666.378008.peg.1614 or 6666666.378008.peg.3071 or 6666666.378008.peg.1195 or 6666666.378008.peg.2985 or 6666666.378008.peg.3363 or 6666666.378008.peg.2893 or 6666666.378008.peg.1614 or 6666666.378008.peg.3071 or 6666666.378008.peg.1195 or 6666666.378008.peg.2985 or 6666666.378008.peg.3363 or 6666666.378008.peg.2893 or 6666666.378008.peg.1614 or 6666666.378008.peg.3071 or 6666666.378008.peg.1195 or 6666666.378008.peg.2985 or 6666666.378008.peg.3363 or 6666666.378008.peg.2893 or 6666666.378008.peg.1614 or 6666666.378008.peg.3071 or 6666666.378008.peg.1195 or 6666666.378008.peg.2985 or 6666666.378008.peg.3363 or 6666666.378008.peg.2893 or 6666666.378008.peg.1614 or 6666666.378008.peg.3071 or 6666666.378008.peg.1195 or 6666666.378008.peg.2985 or 6666666.378008.peg.3363 or 6666666.378008.peg.2893 or 6666666.378008.peg.1614 or 6666666.378008.peg.3071 or 6666666.378008.peg.1195 or 6666666.378008.peg.2985 or 6666666.378008.peg.3363 or 6666666.378008.peg.2893

276. [Protein]-L-serine epimerase, EC 5.1.1.16
   Protein serine <=> [Protein]-D-serine  (cytosol_0)

277. FACOAL170(ISO), EC 6.2.1.3
   ATP + CoA + fa11 => PPi + AMP + fa11coa  (cytosol_0)
   Genes: 6666666.378008.peg.3375 or 6666666.378008.peg.1615 or 6666666.378008.peg.1620 or 6666666.378008.peg.3057 or 6666666.378008.peg.3375 or 6666666.378008.peg.1615 or 6666666.378008.peg.1620 or 6666666.378008.peg.3057 or 6666666.378008.peg.3375 or 6666666.378008.peg.1615 or 6666666.378008.peg.1620 or 6666666.378008.peg.3057 or 6666666.378008.peg.3375 or 6666666.378008.peg.1615 or 6666666.378008.peg.1620 or 6666666.378008.peg.3057

278. cyclic 2,3-diphosphoglycerate synthase, EC 4.6.1.-
   ATP + DPG <=> ADP + Phosphate + H+ + cDPG  (cytosol_0)

279. Lysophospholipase L1 (2-acylglycerophosphoethanolamine, n-C18:0) (periplasm), EC 3.1.1.5
   H2O + H+ + L-2-Lysophosphatidylethanolamine => Glycerophosphoethanolamine + ocdca  (cytosol_0)

280. Acetyl-CoA:chloramphenicol O3-acetyltransferase, EC 2.3.1.28
   Acetyl-CoA + Chloramphenicol <=> CoA + Chloramphenicol 3-acetate  (cytosol_0)
   Genes: 6666666.378008.peg.1481

281. S-Methyl-3-phospho-1-thio-D-glycerate phosphohydrolase, EC 3.1.3.14
   H2O + S-Methyl-3-phospho-1-thio-D-glycerate <=> Phosphate + H+ + S-Methyl-1-thio-D-glycerate  (cytosol_0)
   Genes: 6666666.378008.peg.1977

282. Lysolecithin 2,3-acylmutase, EC 5.4.1.1
   3-Lysolecithin <=> 2-Lysolecithin  (cytosol_0)
   Genes: 6666666.378008.peg.3354 or 6666666.378008.peg.1531

283. FACOAL150(ISO), EC 6.2.1.3
   ATP + CoA + fa3 => PPi + AMP + fa3coa  (cytosol_0)

284. isopentadecanoyl-phosphatidate cytidylyltransferase, EC 2.7.7.41
   CTP + 1,2-diisopentadecanoyl-sn-glycerol 3-phosphate <=> PPi + H+ + CDP-1,2-diisopentadecanoylglycerol  (cytosol_0)
   Genes: 6666666.378008.peg.1248

285. isopentadecanoyl-CDPdiacylglycerol-serine O-phosphatidyltransferase, EC 2.7.8.8
   L-Serine + CDP-1,2-diisopentadecanoylglycerol => CMP + 2 H+ + Diisopentadecanoylphosphatidylserine  (cytosol_0)

286. isopentadecanoyl-phosphatidylserine decarboxylase, EC 4.1.1.65
   2 H+ + Diisopentadecanoylphosphatidylserine <=> CO2 + Diisopentadecanoylphosphatidylethanolamine  (cytosol_0)
   Genes: 6666666.378008.peg.311

287. rxn07056, EC 3.5.1.1, 3.5.1.12, 3.5.1.19
   H2O + Amide <=> NH3 + Carboxylic acid  (cytosol_0)
   Genes: 6666666.378008.peg.921 or 6666666.378008.peg.75 or 6666666.378008.peg.921 or 6666666.378008.peg.75 or 6666666.378008.peg.3963 or 6666666.378008.peg.2237

288. Dihydrolipoamide:NAD+ oxidoreductase, EC 1.8.1.4
   NAD + Dihydrolipoamide <=> NADH + H+ + Lipoamide  (cytosol_0)
   Genes: 6666666.378008.peg.3157

289. UDPgalactose D galactosyl 1 4 beta D glucosyl R beta 1 3 galactosyltransferase, EC 2.4.1.179
   UDP-galactose + D-Galactosyl-1,4-beta-D-glucosyl-R <=> UDP + D-Galactosyl-1,3-beta-D-galactosyl-1,4-beta-D-glucosyl-R  (cytosol_0)
   Genes: 6666666.378008.peg.4043

290. Lysophospholipase L2 (2-acylglycerophosphotidate, n-C14:1), EC 3.1.1.5
   H2O + 2-tetradec-7-enoyl-sn-glycerol 3-phosphate => 2 H+ + Glycerol-3-phosphate + tetradecenoate  (cytosol_0)
   Genes: 6666666.378008.peg.741

291. Formylmethanofuran:(NAD) oxidoreductase, EC 1.2.99.5
   H2O + NAD + Formylmethanofuran => NADH + CO2 + Methanofuran  (cytosol_0)

292. 8-methyl-trans-non-2-enoyl-ACP:NAD+ oxidoreductase (A-specific), EC 1.3.1.0
   NADH + H+ + 8-methyl-trans-non-2-enoyl-ACP => NAD + 8-methyl-nonanoyl-ACP  (cytosol_0)
   Genes: 6666666.378008.peg.3316 or 6666666.378008.peg.557 or 6666666.378008.peg.1675 or 6666666.378008.peg.1473 or 6666666.378008.peg.3316 or 6666666.378008.peg.557 or 6666666.378008.peg.1675 or 6666666.378008.peg.1473

293. 8-methyl-nonanoyl-ACP:malonyl-[acyl-carrier-protein] C-acyltransferase (decarboxylating), EC 2.3.1.0
   Malonyl-acyl-carrierprotein- + 8-methyl-nonanoyl-ACP => CO2 + ACP + 10-methyl-3-oxo-undecanoyl-ACP  (cytosol_0)
   Genes: 6666666.378008.peg.957 or 6666666.378008.peg.4759 or 6666666.378008.peg.1198 or 6666666.378008.peg.3755 or 6666666.378008.peg.2887 or 6666666.378008.peg.957 or 6666666.378008.peg.4759 or 6666666.378008.peg.1198 or 6666666.378008.peg.3755 or 6666666.378008.peg.2887 or 6666666.378008.peg.957 or 6666666.378008.peg.4759 or 6666666.378008.peg.1198

294. 10-methyl-3-oxo-undecanoyl-ACP:NADP+ oxidoreductase, EC 1.1.1.0
   NADPH + H+ + 10-methyl-3-oxo-undecanoyl-ACP <=> NADP + 10-methyl-3-hydroxy-undecanoyl-ACP  (cytosol_0)

295. Undecaprenyl-diphospho-N-acetylmuramoyl-(N-acetylglucosamine)-, EC 6.3.1.2
   ATP + NH3 + Undecaprenyl-diphospho-N-acetylmuramoyl--N-acetylglucosamine-L-ala-D-glu-meso-2-6-diaminopimeloyl-D-ala-D-ala => ADP + Phosphate + H+ + Undecaprenyl-diphospho-N-acetylmuramoyl-(N-acetylglucosamine)-L-alanyl-D-glutaminyl-meso-2,6-diaminopimeloyl-D-alanyl-D-alanine  (cytosol_0)

296. adenylate kinase (Inorganic triphosphate)
   AMP + Triphosphate <=> ADP + PPi  (cytosol_0)
   Genes: 6666666.378008.peg.486

297. rxn04133
   H2O + 5-Hydroxyisourate => CO2 + H+ + Allantoin  (cytosol_0)

298. Nomega Nomega dimethyl L arginine dimethylamidohydrolase, EC 3.5.3.18
   H2O + NG,NG-Dimethyl-L-arginine => Citrulline + (CH3)2NH  (cytosol_0)
   Genes: 6666666.378008.peg.4465

299. hydrogen peroxide reductase (thioredoxin), EC 1.11.1.-
   H2O2 + trdrd => 2 H2O + trdox  (cytosol_0)
   Genes: 6666666.378008.peg.4727

300. trans-Octodec-2-enoyl-ACP:NAD+ oxidoreductase (A-specific), EC 1.3.1.0
   NADH + H+ + trans-Octodec-2-enoyl-ACP => NAD + Octodecanoyl-ACP  (cytosol_0)
   Genes: 6666666.378008.peg.3316 or 6666666.378008.peg.557 or 6666666.378008.peg.1675 or 6666666.378008.peg.1473 or 6666666.378008.peg.3316 or 6666666.378008.peg.557 or 6666666.378008.peg.1675 or 6666666.378008.peg.1473

301. CDP-diacylglycerol synthetase (n-C14:0), EC 2.7.7.41
   CTP + 1,2-ditetradecanoyl-sn-glycerol 3-phosphate <=> PPi + H+ + CDP-1,2-ditetradecanoylglycerol  (cytosol_0)
   Genes: 6666666.378008.peg.1248

302. Phosphatidylserine syntase (n-C14:0), EC 2.7.8.8
   L-Serine + CDP-1,2-ditetradecanoylglycerol => CMP + 2 H+ + phosphatidylserine ditetradecanoyl  (cytosol_0)
   Genes: 6666666.378008.peg.310

303. Phosphatidylserine decarboxylase (n-C14:0), EC 4.1.1.65
   2 H+ + phosphatidylserine ditetradecanoyl <=> CO2 + phosphatidylethanolamine ditetradecanoyl  (cytosol_0)
   Genes: 6666666.378008.peg.311

304. S-Alkyl-L-cysteine S-oxide alkyl-sulfenate-lyase, EC 4.4.1.4
   S-Alkyl-L-cysteine S-oxide <=> Dehydroalanine + Alkyl sulfenate  (cytosol_0)
   Genes: 6666666.378008.peg.3442

305. 3-Hydroxy-2-methylpropanoyl-CoA hydrolase, EC 3.1.2.4
   H2O + 3-Hydroxyisobutyryl-CoA <=> CoA + 2 H+ + 3-Hydroxyisobutyrate  (cytosol_0)
   Genes: 6666666.378008.peg.1957

306. 3-Hydroxy-2-methylpropanoate:NAD+ oxidoreductase, EC 1.1.1.31
   NAD + 3-Hydroxyisobutyrate <=> NADH + H+ + 3-Oxo-2-methylpropanoate  (cytosol_0)
   Genes: 6666666.378008.peg.1970 or 6666666.378008.peg.4118

307. 2-Methyl-3-oxopropanoate:NAD+ oxidoreductase (CoA-propanoylating), EC 1.2.1.27
   NAD + CoA + 3-Oxo-2-methylpropanoate <=> NADH + CO2 + Propionyl-CoA  (cytosol_0)

308. valerate2.3.1.16
   Acetyl-CoA + Propionyl-CoA <=> 3-Oxovaleryl-CoA + CoA  (cytosol_0)
   Genes: 6666666.378008.peg.1956 or 6666666.378008.peg.4119 or 6666666.378008.peg.1956 or 6666666.378008.peg.4119

309. valerate1.1.1.35
   (S)-3-hydroxyvaleryl-CoA + NAD <=> 3-Oxovaleryl-CoA + NADH + H+  (cytosol_0)
   Genes: 6666666.378008.peg.4118

310. 2 dehydropantoate formaldehyde lyase 3 methyl 2 oxobutanoate forming, EC 2.1.2.11, 4.1.2.12
   2-Dehydropantoate <=> Formaldehyde + 3-Methyl-2-oxobutanoate  (cytosol_0)
   Genes: 6666666.378008.peg.3003

311. formaldehyde:NAD+ oxidoreductase (mycothiol-formylating), EC 1.2.1.-, 1.2.1.66
   NAD + Formaldehyde + Mycothiol <=> NADH + H+ + S-Formylmycothiol  (cytosol_0)
   Genes: 6666666.378008.peg.2268

312. 4-(phosphonooxy)threonine:NAD oxidoreductase, EC 1.1.1.262
   NAD + 4-(Phosphonooxy)-threonine <=> NADH + CO2 + 3-Amino-2-oxopropyl phosphate  (cytosol_0)
   Genes: 6666666.378008.peg.1205

313. trans-hexaprenyltranstransferase, EC 2.5.1.-, 2.5.1.30
   Isopentenyldiphosphate + all-trans-Hexaprenyl diphosphate => PPi + H+ + all-trans-Heptaprenyl diphosphate  (cytosol_0)

314. LPS heptose kinase I (LPS core synthesis)
   ATP + heptosyl-heptosyl-kdo2-lipidA => ADP + 4 H+ + phospho-heptosyl-heptosyl-kdo2-lipidA  (cytosol_0)

315. heptosyltransferase III (LPS core synthesis)
   ADP-L-glycero-D-manno-heptose + phospho-heptosyl-heptosyl-kdo2-lipidA => ADP + heptosyl-phospho-heptosyl-heptosyl-kdo2-lipidA  (cytosol_0)

316. LPS heptose kinase II (LPS core synthesis)
   ATP + heptosyl-phospho-heptosyl-heptosyl-kdo2-lipidA => ADP + H+ + phospho-heptosyl-phospho-heptosyl-heptosyl-kdo2-lipidA  (cytosol_0)

317. 3-deoxy-D-manno-octulosonic acid transferase III (LPS core biosynthesis)
   CMP-KDO + phospho-heptosyl-phospho-heptosyl-heptosyl-kdo2-lipidA => CMP + H+ + kdo-phospho-heptosyl-phospho-heptosyl-heptosyl-kdo2-lipidA  (cytosol_0)

318. rhamnosyltransferase I (LPS core biosynthesis)
   4 H+ + dTDP-rhamnose + kdo-phospho-heptosyl-phospho-heptosyl-heptosyl-kdo2-lipidA => dTDP + inner core oligosaccharide lipid A  (cytosol_0)

319. glucosyltransferase I (LPS core synthesis)
   UDP-glucose + inner core oligosaccharide lipid A => UDP + 4 H+ + glucosyl-inner core oligosaccharide lipid A  (cytosol_0)

320. galactosyltransferase I (LPS core synthesis)
   UDP-glucose + glucosyl-inner core oligosaccharide lipid A => UDP + galactosyl-glucosyl-inner core oligosaccharide lipid A  (cytosol_0)

321. glucosyltransferase II (LPS core synthesis)
   UDP-glucose + galactosyl-glucosyl-inner core oligosaccharide lipid A => UDP + glucosyl-galactosyl-glucosyl-inner core oligosaccharide lipid A  (cytosol_0)

322. glucosyltransferase III (LPS core synthesis)
   UDP-glucose + glucosyl-galactosyl-glucosyl-inner core oligosaccharide lipid A => UDP + glucosyl-glucosyl-galactosyl-glucosyl-inner core oligosaccharide lipid A  (cytosol_0)

323. heptosyltransferase IV (LPS core synthesis)
   ADP-L-glycero-D-manno-heptose + glucosyl-glucosyl-galactosyl-glucosyl-inner core oligosaccharide lipid A => ADP + core oligosaccharide lipid A  (cytosol_0)

324. Chorismate mutase I
   Chorismate => Prephenate  (cytosol_0)
   Genes: 6666666.378008.peg.2464

325. ACP hydrolase
   H2O + Dodecanoyl-ACP => ddca + ACP  (cytosol_0)

326. rxn05761_c0
   H2O + Myristoyl-ACP => Myristic acid + ACP  (cytosol_0)

327. malateligase
   ATP + CoA + L-Malate => ADP + Phosphate + Malyl-CoA  (cytosol_0)

328. PHB synthase
   (S)-3-Hydroxybutyryl-CoA => Polyhydroxybutyrate + CoA  (cytosol_0)

329. 2-Methylpropanoyl-CoA CoA-carbonylmutase, EC 5.4.99.13
   Isobutyryl-CoA <=> Butyryl-CoA  (cytosol_0)
   Genes: 6666666.378008.peg.1402

330. rxn03463, EC 2.4.99.8
   CMP-N-acetylneuraminate + GT1a <=> CMP + H+ + GQ1  (cytosol_0)
   Genes: 6666666.378008.peg.153

331. Acylneuraminyl hydrolase, EC 3.2.1.18
   Neu5Ac + GT1b <=> H2O + GQ1  (cytosol_0)

332. Formate:dihydrofolate ligase (ADP-forming), EC 6.3.4.17
   ATP + Formate + Dihydrofolate <=> ADP + Phosphate + 10-Formyldihydrofolate  (cytosol_0)
   Genes: 6666666.378008.peg.925 or 6666666.378008.peg.4337

333. Branched chain acyl CoA dehydrogenase, EC 1.3.99.12
   FADH2 + Tiglyl-CoA => FAD + H+ + 2-Methylbutyryl-CoA  (cytosol_0)

334. rxn03185, EC 2.4.99.8
   CMP-N-acetylneuraminate + GD1a <=> CMP + H+ + GT1b  (cytosol_0)
   Genes: 6666666.378008.peg.153

335. N-Methylhexanamide amidohydrolase, EC 3.5.1.39
   H2O + N-Methylhexanamide <=> Methanamine + Hexanoate  (cytosol_0)
   Genes: 6666666.378008.peg.3423

336. Styrene-oxide isomerase, EC 5.3.99.7
   Styrene oxide <=> alpha-Tolualdehyde  (cytosol_0)
   Genes: 6666666.378008.peg.1264

337. L-Serine hydro-lyase (adding homocysteine), EC 4.2.1.22
   L-Serine + Selenohomocysteine <=> H2O + Selenocystathionine  (cytosol_0)
   Genes: 6666666.378008.peg.808

338. rxn06750, EC 2.4.99.8
   CMP-N-acetylneuraminate + GM2 <=> CMP + H+ + GD2  (cytosol_0)
   Genes: 6666666.378008.peg.153

339. CMP N acetylneuraminate alpha N acetylneuraminyl 2 3 beta D galactoside alpha 2 8 N acetylneuraminyltransferase, EC 2.4.99.8
   CMP-N-acetylneuraminate + alpha-N-Acetylneuraminyl-2,3-beta-D-galactosyl-R <=> CMP + H+ + alpha-N-Acetylneuraminyl-2,8-alpha-N-acetylneuraminyl-2,3-beta-D- galactosyl-R  (cytosol_0)
   Genes: 6666666.378008.peg.153

340. rxn00847, EC 1.1.99.8
   Pyrroloquinoline-quinone + Methanol => Formaldehyde + PQQH2  (cytosol_0)
   Genes: 6666666.378008.peg.3989 or 6666666.378008.peg.868 or 6666666.378008.peg.238 or 6666666.378008.peg.894 or 6666666.378008.peg.237 or 6666666.378008.peg.3989 or 6666666.378008.peg.868 or 6666666.378008.peg.238 or 6666666.378008.peg.894 or 6666666.378008.peg.237

341. rxn06759, EC 2.4.99.8
   CMP-N-acetylneuraminate + GM1 <=> CMP + H+ + GD1b  (cytosol_0)
   Genes: 6666666.378008.peg.153

342. PHBdepolymerase
   H2O => (R)-3-Hydroxybutanoate  (cytosol_0)
   Genes: 6666666.378008.peg.911 Closed in the default model.

343. Valeryl-CoA synthesis
   ATP + CoA + valerate => ADP + Phosphate + Valeryl-CoA  (cytosol_0)

344. valerate1.3.99
   FAD + H+ + Valeryl-CoA => FADH2 + trans-pent-2-enoyl-CoA  (cytosol_0)

345. valerate4.2.1.17
   H2O + trans-pent-2-enoyl-CoA => (S)-3-hydroxyvaleryl-CoA  (cytosol_0)
   Genes: 6666666.378008.peg.144 or 6666666.378008.peg.4720 or 6666666.378008.peg.376 or 6666666.378008.peg.144 or 6666666.378008.peg.4720 or 6666666.378008.peg.376 or 6666666.378008.peg.144 or 6666666.378008.peg.4720 or 6666666.378008.peg.376

346. PHV synthase
   (S)-3-hydroxyvaleryl-CoA => PHV + CoA  (cytosol_0)

347. ATP
   H2O + ATP => ADP + Phosphate + H+  (cytosol_0)

348. NADH
   NADH + 0.5 O2 + H+ => H2O + NAD  (cytosol_0)

349. NADPH
   NADPH + 0.5 O2 + H+ => H2O + NADP  (cytosol_0)

350. rxn5.1.99.1_c0
   Ethylmalonyl-CoA => Methylsuccinyl-CoA
   Genes: 6666666.378008.peg.4707

351. rxn5.4.99.2_c0
   D-methylmalonyl-CoA => Succinyl-CoA  (cytosol_0)
   Genes: 6666666.378008.peg.960 or 6666666.378008.peg.902

352. NH3MO
   O2 + NH3 + Ubiquinol-8 => H2O + Hydroxylamine + Ubiquinone-8  (cytosol_0)
   Genes: 6666666.378008.peg.1819

353. HydroxylamineOxidoreductase
   H2O + 4 Cytochrome c3+ + Hydroxylamine => 6 H+ + Nitrite + 4 Cytochrome c2+  (cytosol_0)
   Genes: 6666666.378008.peg.3726 or 6666666.378008.peg.397 or 6666666.378008.peg.3726 or 6666666.378008.peg.397 or 6666666.378008.peg.3725 or 6666666.378008.peg.398 or 6666666.378008.peg.2902 or 6666666.378008.peg.1440 or 6666666.378008.peg.4494 or 6666666.378008.peg.3724 or 6666666.378008.peg.4742 or 6666666.378008.peg.3725 or 6666666.378008.peg.398 or 6666666.378008.peg.3725 or 6666666.378008.peg.398 or 6666666.378008.peg.2902 or 6666666.378008.peg.1440 or 6666666.378008.peg.4494 or 6666666.378008.peg.3724 or 6666666.378008.peg.4742 or 6666666.378008.peg.2902 or 6666666.378008.peg.1440 or 6666666.378008.peg.4494 or 6666666.378008.peg.3724 or 6666666.378008.peg.4742 or 6666666.378008.peg.2902 or 6666666.378008.peg.1440 or 6666666.378008.peg.4494 or 6666666.378008.peg.3724 or 6666666.378008.peg.4742 or 6666666.378008.peg.2902 or 6666666.378008.peg.1440 or 6666666.378008.peg.4494 or 6666666.378008.peg.3724 or 6666666.378008.peg.4742 or 6666666.378008.peg.3726 or 6666666.378008.peg.397

354. Ferrocytochrome-c:oxygen oxidoreductase, EC 1.7.2.1, 1.9.3.1
   O2 + 4 H+ + 4 Cytochrome c2+ => 2 H2O + 4 Cytochrome c3+  (cytosol_0)
   Genes: 6666666.378008.peg.2716 or 6666666.378008.peg.2716 or 6666666.378008.peg.4805 or 6666666.378008.peg.4506 or 6666666.378008.peg.2712 or 6666666.378008.peg.2711 or 6666666.378008.peg.4507 or 6666666.378008.peg.4506 or 6666666.378008.peg.2712 or 6666666.378008.peg.4808 or 6666666.378008.peg.4807 or 6666666.378008.peg.2711 or 6666666.378008.peg.4507 or 6666666.378008.peg.4806 or 6666666.378008.peg.2711 or 6666666.378008.peg.4507

355. 4-Aminobenzoate carboxy-lyase, EC 4.1.1.24
   H+ + ABEE <=> CO2 + Aniline  (cytosol_0)
   Genes: 6666666.378008.peg.239 or 6666666.378008.peg.2507

356. 2-Aminobenzoate carboxy-lyase, EC 4.1.1.24
   H+ + Anthranilate <=> CO2 + Aniline  (cytosol_0)
   Genes: 6666666.378008.peg.239 or 6666666.378008.peg.2507

357. thiomorpholine-3-carboxylate:NADP+ 5,6-oxidoreductase, EC 1.5.1.25
   NADP + Thiomorpholine 3-carboxylate <=> NADPH + H+ + 3,4-Dehydrothiomorpholine-3-carboxylate  (cytosol_0)
   Genes: 6666666.378008.peg.1727

358. thiomorpholine-3-carboxylate:NAD+ 5,6-oxidoreductase, EC 1.5.1.25
   NAD + Thiomorpholine 3-carboxylate <=> NADH + H+ + 3,4-Dehydrothiomorpholine-3-carboxylate  (cytosol_0)
   Genes: 6666666.378008.peg.1727

359. reduced riboflavin NAD plus oxidoreductase, EC 1.5.1.30, 1.5.1.41
   NADH + 2 H+ + Riboflavin <=> NAD + Reduced riboflavin  (cytosol_0)
   Genes: 6666666.378008.peg.2556

360. uracil 5 carboxylate carboxy lyase uracil forming, EC 4.1.1.66
   H+ + Uracil 5-carboxylate <=> CO2 + Uracil  (cytosol_0)
   Genes: 6666666.378008.peg.4267 or 6666666.378008.peg.2642

361. iron (III) dicitrate transport via ABC system
   H2O [cytosol_0] + ATP [cytosol_0] + 2 Citrate [extracellular_0] + fe3 [extracellular_0] => ADP [cytosol_0] + Phosphate [cytosol_0] + H+ [cytosol_0] + 2 Citrate [cytosol_0] + fe3 [cytosol_0]
   Genes: 6666666.378008.peg.3633

362. citrate hydroxymutase, EC 4.2.1.3
   Citrate <=> Isocitrate  (cytosol_0)

363. diacetyl_synthesis
   NAD + ALCTT => NADH + CO2 + H+ + diacetyl  (cytosol_0)

364. acetoin_synthesis
   NADH + H+ + diacetyl => NAD + (S)-Acetoin  (cytosol_0)
   Genes: 6666666.378008.peg.4487

365. Butane23diol_synthesis
   NADH + H+ + ACTN => Butane23diol + NAD  (cytosol_0)
   Genes: 6666666.378008.peg.4677

366. acyl-CoA_thioestearase
   H2O + Acetyl-CoA => CoA + Acetate + H+  (cytosol_0)
   Genes: 6666666.378008.peg.1075

367. rxn2.7.1.165_c0
   ATP + Glycerate => ADP + 2-Phospho-D-glycerate  (cytosol_0)
   Genes: 6666666.378008.peg.4595

368. Malonyl-CoA:anthranilate N-malonyltransferase, EC 2.3.1.113
   Malonyl-CoA + Anthranilate <=> CoA + N-Malonylanthranilate  (cytosol_0)

369. biotin-carboxyl-carrier-protein:carbon-dioxide ligase (ADP-forming), EC 6.3.4.14
   ATP + H2CO3 + Holo-[carboxylase] <=> ADP + Phosphate + H+ + Carboxybiotin-carboxyl-carrier protein  (cytosol_0)
   Genes: 6666666.378008.peg.2311 or 6666666.378008.peg.2310

370. Acetyl-CoA:carbon-dioxide ligase (ADP-forming), EC 6.4.1.2
   Acetyl-CoA + Carboxybiotin-carboxyl-carrier protein => Malonyl-CoA + Holo-[carboxylase]  (cytosol_0)

371. glycogen synthase (ADPGlc), EC 2.4.1.21
   ADPglucose + glycogen(n-1) <=> ADP + Glycogen  (cytosol_0)
   Genes: 6666666.378008.peg.4574

372. 1 4 alpha glucan branching enzyme
   Phosphate + Glycogen <=> Glucose-1-phosphate + glycogen(n-1)  (cytosol_0)
   Genes: 6666666.378008.peg.4664

373. 2-Acetolactate pyruvate-lyase (carboxylating), EC 2.2.1.6
   TPP + ALCTT <=> Pyruvate + 2-Hydroxyethyl-ThPP  (cytosol_0)
   Genes: 6666666.378008.peg.998 or 6666666.378008.peg.997

374. 4-hydroxy-tetrahydropicolinate synthase
   Pyruvate + L-Aspartate4-semialdehyde => (2S,4S)-4-Hydroxy-2,3,4,5-tetrahydrodipicolinate + H2O  (cytosol_0)
   Genes: 6666666.378008.peg.2521

375. 4-hydroxy-tetrahydropicolinate reductase
   (2S,4S)-4-Hydroxy-2,3,4,5-tetrahydrodipicolinate + NADH + H+ <=> H2O + NAD + tetrahydrodipicolinate  (cytosol_0)
   Genes: 6666666.378008.peg.652

376. (S)-2-Aceto-2-hydroxybutanoate pyruvate-lyase (carboxylating), EC 2.2.1.6
   2-Oxobutyrate + 2-Hydroxyethyl-ThPP <=> TPP + 2-Aceto-2-hydroxybutanoate  (cytosol_0)

377. Cystathionine L-homocysteine-lyase (deaminating), EC 4.4.1.8
   H2O + Cystathionine => NH3 + Pyruvate + Homocysteine  (cytosol_0)
   Genes: 6666666.378008.peg.3442

378. L-Serine hydro-lyase (adding homocysteine), EC 4.2.1.22
   L-Serine + Homocysteine <=> H2O + Cystathionine  (cytosol_0)
   Genes: 6666666.378008.peg.808